Cardiolipin Biosynthesis CL(22:5(4Z,7Z,10Z,13Z,16Z)/20:4(5Z,8Z,11Z,14Z)/20:3(11Z,14Z,17Z)/18:0) (SMP0250942)

Organism: Homo sapiens
Category: Metabolite Pathway / Metabolic

Description:
Cardiolipin (CL) is an important component of the inner mitochondrial membrane where it constitutes about 20% of the total lipid composition. It is essential for the optimal function of numerous enzymes that are involved in mitochondrial energy metabolism (Wikipedia). Cardiolipin biosynthesis occurs mainly in the mitochondria, but there also exists an alternative synthesis route for CDP-diacylglycerol that takes place in the endoplasmic reticulum. This second route may supplement this pathway. All membrane-localized enzymes are coloured dark green in the image. First, dihydroxyacetone phosphate (or glycerone phosphate) from glycolysis is used by the cytosolic enzyme glycerol-3-phosphate dehydrogenase [NAD(+)] to synthesize sn-glycerol 3-phosphate. Second, the mitochondrial outer membrane enzyme glycerol-3-phosphate acyltransferase esterifies an acyl-group to the sn-1 position of sn-glycerol 3-phosphate to form 1-acyl-sn-glycerol 3-phosphate (lysophosphatidic acid or LPA). Third, the enzyme 1-acyl-sn-glycerol-3-phosphate acyltransferase converts LPA into phosphatidic acid (PA or 1,2-diacyl-sn-glycerol 3-phosphate) by esterifying an acyl-group to the sn-2 position of the glycerol backbone. PA is then transferred to the inner mitochondrial membrane to continue cardiolipin synthesis. Fourth, magnesium-dependent phosphatidate cytidylyltransferase catalyzes the conversion of PA into CDP-diacylglycerol. Fifth, CDP-diacylglycerol--glycerol-3-phosphate 3-phosphatidyltransferase synthesizes phosphatidylglycerophosphate (PGP). Sixth, phosphatidylglycerophosphatase and protein-tyrosine phosphatase dephosphorylates PGP to form phosphatidylglycerol (PG). Last, cardiolipin synthase catalyzes the synthesis of cardiolipin by transferring a phosphatidyl group from a second CDP-diacylglycerol to PG. It requires a divalent metal cation cofactor.

Proteins:
Glycerol-3-phosphate dehydrogenase [NAD(+)], cytoplasmic (GPD1, P21695); 1-Acyl-sn-glycerol-3-phosphate acyltransferase epsilon (AGPAT5, Q9NUQ2); Phosphatidate cytidylyltransferase 2 (CDS2, O95674); CDP-diacylglycerol--glycerol-3-phosphate 3-phosphatidyltransferase, mitochondrial (PGS1, Q32NB8); Phosphatidylglycerophosphatase and protein-tyrosine phosphatase 1 (PTPMT1, Q8WUK0); Cardiolipin synthase (CRLS1, Q9UJA2); Glycerol-3-phosphate acyltransferase

Genes in the diagram:
GPAM

Metabolites:
Arachidonyl-CoA; CDP-DG(22:5(4Z,7Z,10Z,13Z,16Z)/20:4(5Z,8Z,11Z,14Z)); Coenzyme A; Cytidine monophosphate; Cytidine triphosphate; Dihydroxyacetone phosphate; Glycerol 3-phosphate; Hydrogen Ion; LysoPA(22:5(4Z,7Z,10Z,13Z,16Z)/0:0); NAD; NADH; Osbondoyl-CoA; PA(22:5(4Z,7Z,10Z,13Z,16Z)/20:4(5Z,8Z,11Z,14Z)); PG(16:0/16:0); PGP(22:5(4Z,7Z,10Z,13Z,16Z)/20:4(5Z,8Z,11Z,14Z)); Phosphate; Pyrophosphate; Water

Reactions among these elements:
1. Dihydroxyacetone phosphate + NADH => Glycerol 3-phosphate + NAD; catalyst: Glycerol-3-phosphate dehydrogenase [NAD(+)], cytoplasmic (GPD1)
2. Osbondoyl-CoA + Glycerol 3-phosphate => Coenzyme A + LysoPA(22:5(4Z,7Z,10Z,13Z,16Z)/0:0); catalyst: Glycerol-3-phosphate acyltransferase (GPAM)
3. LysoPA(22:5(4Z,7Z,10Z,13Z,16Z)/0:0) + Arachidonyl-CoA => PA(22:5(4Z,7Z,10Z,13Z,16Z)/20:4(5Z,8Z,11Z,14Z)) + Coenzyme A; catalyst: 1-Acyl-sn-glycerol-3-phosphate acyltransferase epsilon (AGPAT5)
4. Cytidine triphosphate + PA(22:5(4Z,7Z,10Z,13Z,16Z)/20:4(5Z,8Z,11Z,14Z)) => Pyrophosphate + CDP-DG(22:5(4Z,7Z,10Z,13Z,16Z)/20:4(5Z,8Z,11Z,14Z)); catalyst: Phosphatidate cytidylyltransferase 2 (CDS2)
5. CDP-DG(22:5(4Z,7Z,10Z,13Z,16Z)/20:4(5Z,8Z,11Z,14Z)) + Glycerol 3-phosphate => PGP(22:5(4Z,7Z,10Z,13Z,16Z)/20:4(5Z,8Z,11Z,14Z)) + Cytidine monophosphate; catalyst: CDP-diacylglycerol--glycerol-3-phosphate 3-phosphatidyltransferase, mitochondrial (PGS1)

References:
PMID 16678169, PMID 21173190, PMID 22409430, PMID 18238778, PMID 16460752, PMID 24549054, PMID 7772607, PMID 14702039, PMID 17974005